One subsystem of AGORA2 Staphylococcus aureus subsp aureus Mu50 omega, a genome-scale metabolic model of Staphylococcus aureus subsp aureus Mu50 omega, version 2.01: 13 reactions and 16 genes.

1. N-Acetylneuraminate lyase, EC 4.1.3.3
   N-acetylneuraminate -> N-acetyl-D-mannosamine + Pyruvate  (cytosol)
   Genes: C59_RS01635

2. N-Acetyl-D-Mannosamine Kinase, EC 2.7.1.60
   N-acetyl-D-mannosamine + ATP -> N-acetyl-D-mannosamine 6-phosphate(2-) + ADP + proton  (cytosol)
   Genes: C59_RS01640

3. N-acetylmannosamine 6-phosphate epimerase, EC 5.1.3.9
   N-acetyl-D-mannosamine 6-phosphate(2-) <-> N-acetyl-D-glucosamine 6-phosphate(2-)  (cytosol)
   Genes: C59_RS01650

4. N-Acetylglucosamine-6-Phosphate Deacetylase, EC 3.5.1.25
   N-acetyl-D-glucosamine 6-phosphate(2-) + Water -> Acetate + D-Glucosamine 6-phosphate  (cytosol)
   Genes: C59_RS03745

5. Glucosamine-6-Phosphate Deaminase, EC 3.5.99.6
   D-Glucosamine 6-phosphate + Water -> D-Fructose 6-phosphate + Ammonium  (cytosol)
   Genes: C59_RS03065

6. Glutamine-Fructose-6-Phosphate Transaminase, EC 2.6.1.16
   D-Fructose 6-phosphate + L-glutamine -> D-Glucosamine 6-phosphate + L-glutamate  (cytosol)
   Genes: 585891.3.2224.peg

7. UDP-N-acetyl-D-glucosamine 2-epimerase (Hydrolysis), EC 3.2.1.183, 5.1.3.14, 5.1.3.7
   Water + UDP-N-acetyl-alpha-D-glucosamine(2-) <-> N-acetyl-D-mannosamine + proton + UDP  (cytosol)
   Genes: C59_RS00835 or C59_RS00790 or C59_RS11605

8. UDP-N-Acetylglucosamine Diphosphorylase, EC 2.7.7.23
   N-Acetyl-D-glucosamine 1-phosphate + proton + UTP -> Diphosphate + UDP-N-acetyl-alpha-D-glucosamine(2-)  (cytosol)
   Genes: 585891.3.503_5_4.peg

9. UDP-N-acetylglucosamine 2-epimerase, EC 5.1.3.14
   UDP-N-acetyl-alpha-D-glucosamine(2-) <-> UDP-N-acetyl-D-mannosamine  (cytosol)
   Genes: C59_RS00835 or C59_RS00790 or C59_RS11605

10. beta-1,4-N-acetylmannosaminyltransferase, EC 2.4.1.187
   UDP-N-acetyl-D-mannosamine + Undecaprenyl diphospho N-acetyl-glucosamine <-> N-Acetyl-beta-D-mannosaminyl-1,4-N-acetyl-D- glucosaminyldiphosphoundecaprenol + proton + UDP  (cytosol)
   Genes: C59_RS03405

11. UDP-N-acetyl-D-mannosamine oxidoreductase, EC 1.1.1.336
   Water + 2 Nicotinamide adenine dinucleotide + UDP-N-acetyl-D-mannosamine -> 3 proton + 2 Nicotinamide adenine dinucleotide - reduced + UDP-N-acetyl-D-mannosaminouronate  (cytosol)
   Genes: C59_RS00830

12. UDP-N-Acetylglucosamine 4-Epimerase, EC 5.1.3.7
   UDP-N-acetyl-alpha-D-glucosamine(2-) <-> UDP-N-acetyl-D-galactosamine(2-)  (cytosol)
   Genes: C59_RS00825 or C59_RS00655

13. UDP-N-acetylglucosamine 1-carboxyvinyltransferase (EC 2.5.1.7)
   Phosphoenolpyruvate + UDP-N-acetyl-alpha-D-glucosamine(2-) <-> hydrogenphosphate + UDP-N-acetyl-3-O-(1-carboxyvinyl)-D-glucosamine  (cytosol)
   Genes: C59_RS11545 or C59_RS11670

Subsystem: Aminosugar metabolism